Path2Models BMID000000141697: Vitamin B6 metabolism
Organism: Blattabacterium sp. (Mastotermes darwiniensis) str. MADAR
8 reactions and 4 genes.
The model assigns no subsystems; reactions are grouped by the KEGG pathway of their KEGG reaction, so a group may be only a fragment of its pathway. Arrows are two-way because the pipeline did not curate directions.

1. Pyridoxamine:oxygen oxidoreductase (deaminating) (MNXR14875_i), EC 1.4.3.5
   H2O + dioxygen + pyridoxaminium(1+) <-> NH4(+) + hydrogen peroxide + pyridoxal  (intracellular)
   Genes: MADAR_555

2. Pyridoxamine-5'-phosphate:oxygen oxidoreductase (deaminating) (MNXR4532_i), EC 1.4.3.5
   H2O + pyridoxamine 5'-phosphate(1-) + dioxygen <-> NH4(+) + pyridoxal 5'-phosphate + hydrogen peroxide  (intracellular)
   Genes: MADAR_555

3. Pyridoxine 5-phosphate:oxygen oxidoreductase (MNXR4138_i), EC 1.4.3.5
   dioxygen + pyridoxine 5'-phosphate(2-) <-> pyridoxal 5'-phosphate + hydrogen peroxide  (intracellular)
   Genes: MADAR_555

4. Pyridoxine:oxygen oxidoreductase (deaminating) (MNXR4540_i), EC 1.1.3.12, 1.4.3.5
   dioxygen + pyridoxine <-> hydrogen peroxide + pyridoxal  (intracellular)
   Genes: MADAR_555

5. Pyridoxine:NADP+ 4-oxidoreductase (MNXR6914_i), EC 1.1.1.65
   H(+) + pyridoxal + NADPH <-> pyridoxine + NADP(+)  (intracellular)
   Genes: MADAR_555

6. NAD-dependent threonine 4-phosphate dehydrogenase (MNXR56517_i), EC 1.1.1.262
   2 H(+) + NADH(2-) + (2S)-2-amino-3-oxo-4-(phosphonatooxy)butanoate <-> 4-(phosphonooxy)-L-threonine + NAD(+)  (intracellular)
   Genes: MADAR_537

7. O-Phospho-4-hydroxy-L-threonine:2-oxoglutarate aminotransferase (MNXR32039_i), EC 2.6.1.52
   2-oxoglutarate + 4-(phosphonooxy)-L-threonine <-> (R)-3-hydroxy-2-oxo-4-(phosphonatoooxy)butanoate + L-glutamate  (intracellular)
   Genes: MADAR_152

8. pyridoxine 5'-phosphate synthase (MNXR8716_i), EC 2.6.99.2
   H(+) + 2 H2O + pyridoxine 5'-phosphate(2-) + phosphate <-> 3-ammonio-2-oxopropyl phosphate(1-) + 1-deoxy-D-xylulose 5-phosphate(2-)  (intracellular)
   Genes: MADAR_588